Vitamin B6 metabolism in an organism or community that the file does not name
Subsystem of 1496.3130.PATRIC.KEGGprot.bhi (csbl/cdifficile_diet_interactions), a genome-scale metabolic model of an organism or community that the file does not name. It holds 10 reactions and 5 genes.
The model file names no subsystems; reactions are grouped by the subsystem or pathway that their identifiers have in BiGG, VMH, KEGG or MetaCyc, so a group may be only a fragment of its pathway.
The model names genes by KEGG entries, such as bcg:BCG9842_B3356. These are probably homologs, not this organism's own genes.

1. O-Phospho-4-hydroxy-L-threonine phospho-lyase (adding water), EC 4.2.3.1
   4-(Phosphonooxy)-threonine + H2O → 4-Hydroxy-L-threonine + Phosphate  (cytosol)
   Genes: bcg:BCG9842_B3356 or cdf:CD630_21180

2. Pyridoxine:oxygen oxidoreductase (deaminating), EC 1.1.3.12, 1.4.3.5
   Pyridoxol + O2 → Pyridoxal + H2O2  (cytosol)
   Genes: metz:METMT2_0748

3. Rxnbwi-11.D, EC 2.7.1.35
   ATP + Pyridoxal ⇌ ADP + Pyridoxal phosphate + H+  (cytosol)
   Genes: cdf:CD630_13530

4. Pyridoxamine:oxygen oxidoreductase (deaminating), EC 1.4.3.5
   PM + H2O + O2 → NH3 + H2O2 + Pyridoxal  (cytosol)
   Genes: metz:METMT2_0748

5. 2.7.1.35 (Plastidal), EC 2.7.1.-
   ATP + Pyridoxol ⇌ ADP + H+ + Pyridoxine phosphate  (cytosol)
   Genes: cdf:CD630_13530

6. 1.4.3.5 (Plastidal)
   Pyridoxine phosphate + O2 → Pyridoxal phosphate + H2O2  (cytosol)
   Genes: metz:METMT2_0748

7. 2.7.1.35 (Plastidal)
   ATP + PM ⇌ ADP + H+ + Pyridoxamine phosphate  (cytosol)
   Genes: cdf:CD630_13530

8. 1.4.3.5 (Plastidal)
   Pyridoxamine phosphate + H2O + O2 → NH3 + Pyridoxal phosphate + H2O2  (cytosol)
   Genes: metz:METMT2_0748

9. NAD-dependent threonine 4-phosphate dehydrogenase, EC 1.1.1.262
   NAD + 4-(Phosphonooxy)-threonine ⇌ 2-Amino-3-oxo-4-phosphonooxybutyrate + NADH + H+  (cytosol)
   Genes: rhj:HZY79_12550

10. rxn05116
   H+ + 2-Amino-3-oxo-4-phosphonooxybutyrate → 3-Amino-2-oxopropyl phosphate + CO2  (cytosol)
   Genes: rhj:HZY79_12550

Genes: bcg:BCG9842_B3356, cdf:CD630_21180, metz:METMT2_0748, cdf:CD630_13530, rhj:HZY79_12550